Pyrimidine catabolism in an organism or community that the file does not name
Subsystem of model (cdalldorf/coralme), a genome-scale metabolic model of an organism or community that the file does not name. It holds 3 reactions and 4 genes.
The model file names no subsystems; reactions are grouped by the subsystem or pathway that their identifiers have in BiGG, VMH, KEGG or MetaCyc, so a group may be only a fragment of its pathway.

- 5,6-dihydrouracil + H2O => N-Carbamoyl-beta-alanine + H+ in the cytosol. Dihydropyrimidinase (5,6-dihydrouracil) (EC 3.5.2.2), encoded by G_PA14_05770 [I9X27_02250]. Rhea 16121, 16122; KEGG R02269; MetaNetX MNXR97432.
- N-Carbamoyl-beta-alanine + H2O + 2 H+ => Beta-Alanine + CO2 + Ammonium in the cytosol. B-ureidopropionase (EC 3.5.1.6, 3.5.1.87), encoded by G_PA14_05810 [I9X27_02260]. Rhea 11184, 11185; KEGG R00905; MetaNetX MNXR96347.
- 5,6-dihydrouracil + NADP+ <=> H+ + NADPH + Uracil in the cytosol. Dihydrouracil dehydrogenase (NADP) (EC 1.3.1.2, 1.3.1.1, 1.4.1.13, 1.4.1.14), encoded by G_PA14_05740 [I9X27_02240] and G_PA14_05750 [I9X27_02245]. Rhea 18093, 18094; KEGG R00978; MetaNetX MNXR97814.

Genes: G_PA14_05770, G_PA14_05740, G_PA14_05750, G_PA14_05810